One subsystem of Path2Models BMID000000140473, a genome-scale metabolic model of Alicycliphilus denitrificans (strain JCM 14587 / BC): 24 reactions and 38 genes.
The model assigns no subsystems; reactions are grouped by the KEGG pathway of their KEGG reaction, so a group may be only a fragment of its pathway. Arrows are two-way because the pipeline did not curate directions.

1. R03898, EC 4.2.1.35
   H2O + citraconate(2-) <=> D-erythro-3-methylmalate(2-)  (intracellular)
   Genes: Alide_0389 or Alide_3139 or Alide_3141 or Alide_3369 or Alide_3370 or Alide_3499 or Alide_3500

2. (2R,3S)-3-methylmalate:NAD+ oxidoreductase, EC 1.1.1.85, 1.1.1.n5
   NADH(2-) + CO(2) + 2-oxobutanoate <=> D-erythro-3-methylmalate(2-) + NAD(+)  (intracellular)
   Genes: Alide_0827 or Alide_3142

3. 3-Isopropylmalate:NAD+ oxidoreductase, EC 1.1.1.85
   H(+) + NADH(2-) + (2S)-2-isopropyl-3-oxosuccinate(2-) <=> NAD(+) + (2R,3S)-3-isopropylmalate(2-)  (intracellular)
   Genes: Alide_0827 or Alide_3142 or MetaCyc_GHGY_833_MONOMER or MetaCyc_GHGY_3191_MONOMER

4. 3-Isopropylmalate hydro-lyase, EC 4.2.1.33
   (2R,3S)-3-isopropylmalate(2-) <=> 2-isopropylmaleate(2-) + H2O  (intracellular)
   Genes: Alide_0389 or Alide_3139 or Alide_3141 or Alide_3369 or Alide_3370 or Alide_3499 or Alide_3500 or MetaCyc_GHGY_3188_MONOMER or MetaCyc_GHGY_3190_MONOMER or MetaCyc_GHGY_3422_MONOMER or MetaCyc_GHGY_3551_MONOMER or MetaCyc_GHGY_3552_MONOMER

5. 2-Isopropylmalate hydro-lyase, EC 4.2.1.33
   (2S)-2-isopropylmalate(2-) <=> 2-isopropylmaleate(2-) + H2O  (intracellular)
   Genes: Alide_0389 or Alide_3139 or Alide_3141 or Alide_3369 or Alide_3370 or Alide_3499 or Alide_3500 or MetaCyc_GHGY_3188_MONOMER or MetaCyc_GHGY_3190_MONOMER or MetaCyc_GHGY_3422_MONOMER or MetaCyc_GHGY_3551_MONOMER or MetaCyc_GHGY_3552_MONOMER

6. L-leucine:NAD+ oxidoreductase (deaminating), EC 1.4.1.9
   H(+) + NADH(2-) + NH4(+) + 4-methyl-2-oxopentanoate <=> L-leucine zwitterion + H2O + NAD(+)  (intracellular)
   Genes: Alide_0297

7. L-Leucine:2-oxoglutarate aminotransferase, EC 2.6.1.42, 2.6.1.6, 2.6.1.67
   4-methyl-2-oxopentanoate + L-glutamate <=> L-leucine zwitterion + 2-oxoglutarate  (intracellular)
   Genes: Alide_0297 or MetaCyc_GHGY_297_MONOMER

8. L-Valine:2-oxoglutarate aminotransferase, EC 2.6.1.42, 2.6.1.6
   3-methyl-2-oxobutanoate + L-glutamate <=> L-valine zwitterion + 2-oxoglutarate  (intracellular)
   Genes: Alide_0297 or Alide_3273 or MetaCyc_GHGY_297_MONOMER

9. L-Isoleucine:2-oxoglutarate aminotransferase, EC 2.6.1.42, 2.6.1.67
   2-oxoglutarate + L-isoleucine zwitterion <=> (S)-3-methyl-2-oxovalerate + L-glutamate  (intracellular)
   Genes: Alide_0297 or MetaCyc_GHGY_297_MONOMER

10. (R)-2,3-Dihydroxy-3-methylpentanoate hydro-lyase, EC 4.2.1.9
   H2O + (S)-3-methyl-2-oxovalerate <=> (2R,3R)-2,3-dihydroxy-3-methylpentanoate  (intracellular)
   Genes: Alide_3340 or Alide_3341 or MetaCyc_GHGY_3391_MONOMER or MetaCyc_GHGY_3392_MONOMER

11. (R)-2,3-Dihydroxy-3-methylpentanoate:NADP+ oxidoreductase (isomerizing), EC 1.1.1.86
   H(+) + (R)-3-hydroxy-3-methyl-2-oxopentanoate + NADPH <=> (2R,3R)-2,3-dihydroxy-3-methylpentanoate + NADP(+)  (intracellular)
   Genes: Alide_1763

12. (R)-2,3-Dihydroxy-3-methylbutanoate:NADP+ oxidoreductase (isomerizing), EC 1.1.1.86
   H(+) + 3-hydroxy-3-methyl-2-oxobutanoate + NADPH <=> NADP(+) + 2,3-dihydroxy-3-methylbutanoate  (intracellular)
   Genes: Alide_1763

13. 2,3-Dihydroxy-3-methylbutanoate hydro-lyase, EC 4.2.1.9
   2,3-dihydroxy-3-methylbutanoate <=> H2O + 3-methyl-2-oxobutanoate  (intracellular)
   Genes: Alide_3340 or Alide_3341 or MetaCyc_GHGY_3391_MONOMER or MetaCyc_GHGY_3392_MONOMER

14. acetyl-CoA:3-methyl-2-oxobutanoate C-acetyltransferase (thioester-hydrolysing, carboxymethyl-forming), EC 2.3.3.13, 4.1.3.12
   H2O + acetyl-CoA(4-) + 3-methyl-2-oxobutanoate <=> H(+) + CoA + (2S)-2-isopropylmalate(2-)  (intracellular)
   Genes: Alide_1770 or Alide_1771 or MetaCyc_GHGY_1796_MONOMER or MetaCyc_GHGY_1795_MONOMER

15. L-Valine:pyruvate aminotransferase, EC 2.6.1.66
   3-methyl-2-oxobutanoate + L-alanine zwitterion <=> L-valine zwitterion + pyruvate  (intracellular)
   Genes: Alide_3273 or Alide_0297

16. pyruvate:2-oxobutanoate acetaldehydetransferase (decarboxylating), EC 2.2.1.6, 4.1.3.18
   H(+) + 2-oxobutanoate + pyruvate <=> (S)-2-hydroxy-2-ethyl-3-oxobutanoate + CO(2)  (intracellular)
   Genes: Alide_1761 or Alide_1762 or Alide_2691 or Alide_3414 or MetaCyc_GHGY_1787_MONOMER

17. (S)-2-Aceto-2-hydroxybutanoate:NADP+ oxidoreductase (isomerizing), EC 1.1.1.86, 5.4.99.3
   (S)-2-hydroxy-2-ethyl-3-oxobutanoate <=> (R)-3-hydroxy-3-methyl-2-oxopentanoate  (intracellular)
   Genes: Alide_1763

18. pyruvate:pyruvate acetaldehydetransferase (decarboxylating), EC 2.2.1.6, 4.1.3.18
   H(+) + 2 pyruvate <=> CO(2) + 2-acetyllactate  (intracellular)
   Genes: Alide_1761 or Alide_1762 or Alide_2691 or Alide_3414 or MetaCyc_GHGY_1787_MONOMER

19. 2-Acetolactate methylmutase, EC 1.1.1.86, 5.4.99.3
   3-hydroxy-3-methyl-2-oxobutanoate <=> 2-acetyllactate  (intracellular)
   Genes: Alide_1763

20. R01652, EC 1.1.1.85
   H(+) + (2S)-2-isopropyl-3-oxosuccinate(2-) <=> CO(2) + 4-methyl-2-oxopentanoate  (intracellular)
   Genes: Alide_0827 or Alide_3142

21. L-Valine:NAD+ oxidoreductase(deaminating), EC 1.4.1.23, 1.4.1.9
   H(+) + NADH(2-) + NH4(+) + 3-methyl-2-oxobutanoate <=> L-valine zwitterion + H2O + NAD(+)  (intracellular)
   Genes: Alide_0297 or Alide_3273

22. L-Isoleucine:NAD+ oxidoreductase(deaminating), EC 1.4.1.9
   H2O + L-isoleucine zwitterion + NAD(+) <=> H(+) + NADH(2-) + NH4(+) + (S)-3-methyl-2-oxovalerate  (intracellular)
   Genes: Alide_0297

23. L-threonine ammonia-lyase (2-oxobutanoate-forming), EC 4.3.1.19
   NH4(+) + 2-oxobutanoate <=> L-threonine zwitterion  (intracellular)
   Genes: Alide_0114 or Alide_0804 or Alide_2137 or Alide_3896 or MetaCyc_GHGY_114_MONOMER

24. (R)-2-Methylmalate hydro-lyase, EC 4.2.1.35
   H2O + citraconate(2-) <=> D-citramalate(2-)  (intracellular)
   Genes: Alide_0389 or Alide_3139 or Alide_3141 or Alide_3369 or Alide_3370 or Alide_3499 or Alide_3500

Genes: Alide_0114, Alide_0804, Alide_2137, Alide_3896, MetaCyc_GHGY_114_MONOMER, Alide_0297, Alide_3273, MetaCyc_GHGY_297_MONOMER, Alide_0389, Alide_3139, Alide_3141, Alide_3369, Alide_3370, Alide_3499, Alide_3500, Alide_0827, Alide_3142, Alide_1763, MetaCyc_GHGY_3188_MONOMER, MetaCyc_GHGY_3190_MONOMER, MetaCyc_GHGY_3422_MONOMER, MetaCyc_GHGY_3551_MONOMER, MetaCyc_GHGY_3552_MONOMER, MetaCyc_GHGY_833_MONOMER, MetaCyc_GHGY_3191_MONOMER, Alide_1770, Alide_1771, MetaCyc_GHGY_1796_MONOMER, MetaCyc_GHGY_1795_MONOMER, Alide_3340, Alide_3341, MetaCyc_GHGY_3391_MONOMER, MetaCyc_GHGY_3392_MONOMER, Alide_1761, Alide_1762, Alide_2691, Alide_3414, MetaCyc_GHGY_1787_MONOMER

Subsystem: Valine, leucine and isoleucine biosynthesis